A KEGG organism pathway
Organism: Streptococcus thermophilus JIM 8232 (Prokaryotes > Bacteria > Bacilli > Streptococcus)
Genes are placed on KEGG's reference pathway by orthology. The organism may not use every step.
Only part of this genome's gene assignments is listed here.

## Reactions
Lactosylceramide => Glucosylceramide. Lactosylceramide + H2O <=> Glucosylceramide + D-Galactose (R03355, EC 3.2.1.23). Catalysed by beta-galactosidase: lacZ (STH8232_1620).

Name of this pathway: Sphingolipid metabolism - Streptococcus thermophilus JIM 8232
KEGG pathway stu00600
Class: Metabolism > Lipid metabolism
